Metabolic pathways - Novosphingobium olei (part 1 of 4)
KEGG pathway nol01100
Organism: Novosphingobium olei (Prokaryotes > Bacteria > Alphaproteobacteria > Novosphingobium)
Projected from a reference pathway through KEGG orthologs, so not all of it need apply to this organism.
Only part of this genome's gene assignments is listed here.
Class: Pathway map

Fatty acid biosynthesis, elongation (module M00083, complete in this genome):
Step 1: Acetyl-[acyl-carrier protein] + Malonyl-[acyl-carrier protein] <=> Acetoacetyl-[acp]. Acetyl-[acyl-carrier protein] + Malonyl-[acyl-carrier protein] <=> Acetoacetyl-[acp] + CO2 + Acyl-carrier protein (R04355, EC 2.3.1.179). Catalysed by 3-oxoacyl-[acyl-carrier-protein] synthase II: fabF (NSDW_24000).
Step 2: Acetoacetyl-[acp] <=> (3R)-3-Hydroxybutanoyl-[acyl-carrier protein]. (3R)-3-Hydroxybutanoyl-[acyl-carrier protein] + NADP+ <=> Acetoacetyl-[acp] + NADPH + H+ (R04533, EC 1.1.1.100). Catalysed by 3-oxoacyl-[acyl-carrier protein] reductase: NSDW_22980.
Step 3: (3R)-3-Hydroxybutanoyl-[acyl-carrier protein] <=> But-2-enoyl-[acyl-carrier protein]. (3R)-3-Hydroxybutanoyl-[acyl-carrier protein] <=> But-2-enoyl-[acyl-carrier protein] + H2O (R04428, EC 4.2.1.59). Catalysed by 3-hydroxyacyl-[acyl-carrier-protein] dehydratase: fabZ (NSDW_28480).
Step 4: But-2-enoyl-[acyl-carrier protein] <=> Butyryl-[acp]. Butyryl-[acp] + NAD+ <=> But-2-enoyl-[acyl-carrier protein] + NADH + H+ (R04429, EC 1.3.1.9). Catalysed by enoyl-[acyl-carrier protein] reductase I: fabI (NSDW_34290); enoyl-[acyl-carrier protein] reductase II: NSDW_37000. Alternatively: Butyryl-[acp] + NADP+ <=> But-2-enoyl-[acyl-carrier protein] + NADPH + H+ (R04430, EC 1.3.1.10). Catalysed by enoyl-[acyl-carrier protein] reductase I: fabI.
Step 5: Butyryl-[acp] + Malonyl-[acyl-carrier protein] <=> 3-Oxohexanoyl-[acp]. Butyryl-[acp] + Malonyl-[acyl-carrier protein] <=> 3-Oxohexanoyl-[acp] + CO2 + Acyl-carrier protein (R04952, EC 2.3.1.179). Catalysed by 3-oxoacyl-[acyl-carrier-protein] synthase II: fabF.
Step 6: 3-Oxohexanoyl-[acp] <=> (3R)-3-Hydroxyhexanoyl-[acyl-carrier protein]. (3R)-3-Hydroxyhexanoyl-[acyl-carrier protein] + NADP+ <=> 3-Oxohexanoyl-[acp] + NADPH + H+ (R04953, EC 1.1.1.100). Catalysed by 3-oxoacyl-[acyl-carrier protein] reductase: NSDW_22980.
Step 7: (3R)-3-Hydroxyhexanoyl-[acyl-carrier protein] <=> trans-Hex-2-enoyl-[acp]. (3R)-3-Hydroxyhexanoyl-[acyl-carrier protein] <=> trans-Hex-2-enoyl-[acp] + H2O (R04954, EC 4.2.1.59). Catalysed by 3-hydroxyacyl-[acyl-carrier-protein] dehydratase: fabZ.
Step 8: trans-Hex-2-enoyl-[acp] <=> Hexanoyl-[acp]. Hexanoyl-[acp] + NAD+ <=> trans-Hex-2-enoyl-[acp] + NADH + H+ (R04955, EC 1.3.1.9). Catalysed by enoyl-[acyl-carrier protein] reductase I: fabI; enoyl-[acyl-carrier protein] reductase II: NSDW_37000. Alternatively: Hexanoyl-[acp] + NADP+ <=> trans-Hex-2-enoyl-[acp] + NADPH + H+ (R04956, EC 1.3.1.10). Catalysed by enoyl-[acyl-carrier protein] reductase I: fabI.
Step 9: Hexanoyl-[acp] + Malonyl-[acyl-carrier protein] <=> 3-Oxooctanoyl-[acp]. Hexanoyl-[acp] + Malonyl-[acyl-carrier protein] <=> 3-Oxooctanoyl-[acp] + CO2 + Acyl-carrier protein (R04957, EC 2.3.1.179). Catalysed by 3-oxoacyl-[acyl-carrier-protein] synthase II: fabF.
Step 10: 3-Oxooctanoyl-[acp] <=> (3R)-3-Hydroxyoctanoyl-[acyl-carrier protein]. (3R)-3-Hydroxyoctanoyl-[acyl-carrier protein] + NADP+ <=> 3-Oxooctanoyl-[acp] + NADPH + H+ (R04536, EC 1.1.1.100). Catalysed by 3-oxoacyl-[acyl-carrier protein] reductase: NSDW_22980.
Step 11: (3R)-3-Hydroxyoctanoyl-[acyl-carrier protein] <=> trans-Oct-2-enoyl-[acp]. (3R)-3-Hydroxyoctanoyl-[acyl-carrier protein] <=> trans-Oct-2-enoyl-[acp] + H2O (R04537, EC 4.2.1.59). Catalysed by 3-hydroxyacyl-[acyl-carrier-protein] dehydratase: fabZ.
Step 12: trans-Oct-2-enoyl-[acp] <=> Octanoyl-[acp]. Octanoyl-[acp] + NAD+ <=> trans-Oct-2-enoyl-[acp] + NADH + H+ (R04958, EC 1.3.1.9). Catalysed by enoyl-[acyl-carrier protein] reductase I: fabI; enoyl-[acyl-carrier protein] reductase II: NSDW_37000. Alternatively: Octanoyl-[acp] + NADP+ <=> trans-Oct-2-enoyl-[acp] + NADPH + H+ (R04959, EC 1.3.1.10). Catalysed by enoyl-[acyl-carrier protein] reductase I: fabI.
Step 13: Octanoyl-[acp] + Malonyl-[acyl-carrier protein] <=> 3-Oxodecanoyl-[acp]. Octanoyl-[acp] + Malonyl-[acyl-carrier protein] <=> 3-Oxodecanoyl-[acp] + CO2 + Acyl-carrier protein (R04960, EC 2.3.1.179). Catalysed by 3-oxoacyl-[acyl-carrier-protein] synthase II: fabF.
Step 14: 3-Oxodecanoyl-[acp] <=> (3R)-3-Hydroxydecanoyl-[acyl-carrier protein]. (3R)-3-Hydroxydecanoyl-[acyl-carrier protein] + NADP+ <=> 3-Oxodecanoyl-[acp] + NADPH (R04534, EC 1.1.1.100). Catalysed by 3-oxoacyl-[acyl-carrier protein] reductase: NSDW_22980.
Step 15: (3R)-3-Hydroxydecanoyl-[acyl-carrier protein] <=> trans-Dec-2-enoyl-[acp]. (3R)-3-Hydroxydecanoyl-[acyl-carrier protein] <=> trans-Dec-2-enoyl-[acp] + H2O (R04535, EC 4.2.1.59). Catalysed by 3-hydroxyacyl-[acyl-carrier-protein] dehydratase: fabZ.
Step 16: trans-Dec-2-enoyl-[acp] <=> Decanoyl-[acp]. Decanoyl-[acp] + NAD+ <=> trans-Dec-2-enoyl-[acp] + NADH + H+ (R04961, EC 1.3.1.9). Catalysed by enoyl-[acyl-carrier protein] reductase I: fabI; enoyl-[acyl-carrier protein] reductase II: NSDW_37000. Alternatively: Decanoyl-[acp] + NADP+ <=> trans-Dec-2-enoyl-[acp] + NADPH + H+ (R04962, EC 1.3.1.10). Catalysed by enoyl-[acyl-carrier protein] reductase I: fabI.
Step 17: Decanoyl-[acp] + Malonyl-[acyl-carrier protein] <=> 3-Oxododecanoyl-[acp]. Decanoyl-[acp] + Malonyl-[acyl-carrier protein] <=> 3-Oxododecanoyl-[acp] + CO2 + Acyl-carrier protein (R04963, EC 2.3.1.179). Catalysed by 3-oxoacyl-[acyl-carrier-protein] synthase II: fabF.
Step 18: 3-Oxododecanoyl-[acp] <=> (3R)-3-Hydroxydodecanoyl-[acyl-carrier protein]. (3R)-3-Hydroxydodecanoyl-[acyl-carrier protein] + NADP+ <=> 3-Oxododecanoyl-[acp] + NADPH + H+ (R04964, EC 1.1.1.100). Catalysed by 3-oxoacyl-[acyl-carrier protein] reductase: NSDW_22980.
Step 19: (3R)-3-Hydroxydodecanoyl-[acyl-carrier protein] <=> trans-Dodec-2-enoyl-[acp]. (3R)-3-Hydroxydodecanoyl-[acyl-carrier protein] <=> trans-Dodec-2-enoyl-[acp] + H2O (R04965, EC 4.2.1.59). Catalysed by 3-hydroxyacyl-[acyl-carrier-protein] dehydratase: fabZ.
Step 20: trans-Dodec-2-enoyl-[acp] <=> Dodecanoyl-[acyl-carrier protein]. Dodecanoyl-[acyl-carrier protein] + NAD+ <=> trans-Dodec-2-enoyl-[acp] + NADH + H+ (R04724, EC 1.3.1.9). Catalysed by enoyl-[acyl-carrier protein] reductase I: fabI; enoyl-[acyl-carrier protein] reductase II: NSDW_37000. Alternatively: Dodecanoyl-[acyl-carrier protein] + NADP+ <=> trans-Dodec-2-enoyl-[acp] + NADPH + H+ (R04725, EC 1.3.1.10). Catalysed by enoyl-[acyl-carrier protein] reductase I: fabI.
Step 21: Dodecanoyl-[acyl-carrier protein] + Malonyl-[acyl-carrier protein] <=> 3-Oxotetradecanoyl-[acp]. Dodecanoyl-[acyl-carrier protein] + Malonyl-[acyl-carrier protein] <=> 3-Oxotetradecanoyl-[acp] + CO2 + Acyl-carrier protein (R04726, EC 2.3.1.179). Catalysed by 3-oxoacyl-[acyl-carrier-protein] synthase II: fabF.
Step 22: 3-Oxotetradecanoyl-[acp] <=> (3R)-3-Hydroxytetradecanoyl-[acyl-carrier protein]. (3R)-3-Hydroxytetradecanoyl-[acyl-carrier protein] + NADP+ <=> 3-Oxotetradecanoyl-[acp] + NADPH + H+ (R04566, EC 1.1.1.100). Catalysed by 3-oxoacyl-[acyl-carrier protein] reductase: NSDW_22980.
Step 23: (3R)-3-Hydroxytetradecanoyl-[acyl-carrier protein] <=> trans-Tetradec-2-enoyl-[acp]. (3R)-3-Hydroxytetradecanoyl-[acyl-carrier protein] <=> trans-Tetradec-2-enoyl-[acp] + H2O (R04568, EC 4.2.1.59). Catalysed by 3-hydroxyacyl-[acyl-carrier-protein] dehydratase: fabZ.
Step 24: trans-Tetradec-2-enoyl-[acp] <=> Tetradecanoyl-[acp]. Tetradecanoyl-[acp] + NAD+ <=> trans-Tetradec-2-enoyl-[acp] + NADH + H+ (R04966, EC 1.3.1.9). Catalysed by enoyl-[acyl-carrier protein] reductase I: fabI; enoyl-[acyl-carrier protein] reductase II: NSDW_37000. Alternatively: Tetradecanoyl-[acp] + NADP+ <=> trans-Tetradec-2-enoyl-[acp] + NADPH + H+ (R04967, EC 1.3.1.10). Catalysed by enoyl-[acyl-carrier protein] reductase I: fabI.
Step 25: Tetradecanoyl-[acp] + Malonyl-[acyl-carrier protein] <=> 3-Oxohexadecanoyl-[acp]. Tetradecanoyl-[acp] + Malonyl-[acyl-carrier protein] <=> 3-Oxohexadecanoyl-[acp] + CO2 + Acyl-carrier protein (R04968, EC 2.3.1.179). Catalysed by 3-oxoacyl-[acyl-carrier-protein] synthase II: fabF.
Step 26: 3-Oxohexadecanoyl-[acp] <=> (3R)-3-Hydroxypalmitoyl-[acyl-carrier protein]. (3R)-3-Hydroxypalmitoyl-[acyl-carrier protein] + NADP+ <=> 3-Oxohexadecanoyl-[acp] + NADPH + H+ (R04543, EC 1.1.1.100). Catalysed by 3-oxoacyl-[acyl-carrier protein] reductase: NSDW_22980.
Step 27: (3R)-3-Hydroxypalmitoyl-[acyl-carrier protein] <=> trans-Hexadec-2-enoyl-[acp]. (3R)-3-Hydroxypalmitoyl-[acyl-carrier protein] <=> trans-Hexadec-2-enoyl-[acp] + H2O (R04544, EC 4.2.1.59). Catalysed by 3-hydroxyacyl-[acyl-carrier-protein] dehydratase: fabZ.
Step 28: trans-Hexadec-2-enoyl-[acp] <=> Hexadecanoyl-[acp]. Hexadecanoyl-[acp] + NAD+ <=> trans-Hexadec-2-enoyl-[acp] + NADH + H+ (R04969, EC 1.3.1.9). Catalysed by enoyl-[acyl-carrier protein] reductase I: fabI; enoyl-[acyl-carrier protein] reductase II: NSDW_37000. Alternatively: Hexadecanoyl-[acp] + NADP+ <=> trans-Hexadec-2-enoyl-[acp] + NADPH + H+ (R04970, EC 1.3.1.10). Catalysed by enoyl-[acyl-carrier protein] reductase I: fabI.

De novo purine biosynthesis, PRPP + glutamine => IMP (module M00048, complete in this genome):
Step 1: 5-Phospho-alpha-D-ribose 1-diphosphate + L-Glutamine <=> 5-Phosphoribosylamine. 5-Phosphoribosylamine + Diphosphate + L-Glutamate <=> L-Glutamine + 5-Phospho-alpha-D-ribose 1-diphosphate + H2O (R01072, EC 2.4.2.14). Catalysed by amidophosphoribosyltransferase: purF (NSDW_14400).
Step 2: 5-Phosphoribosylamine <=> 5'-Phosphoribosylglycinamide. ATP + 5-Phosphoribosylamine + Glycine <=> ADP + Orthophosphate + 5'-Phosphoribosylglycinamide (R04144, EC 6.3.4.13). Catalysed by phosphoribosylamine---glycine ligase: purD (NSDW_35430).
Step 3: 5'-Phosphoribosylglycinamide <=> 5'-Phosphoribosyl-N-formylglycinamide. 10-Formyltetrahydrofolate + 5'-Phosphoribosylglycinamide <=> Tetrahydrofolate + 5'-Phosphoribosyl-N-formylglycinamide (R04325, EC 2.1.2.2). Catalysed by phosphoribosylglycinamide formyltransferase 1: purN (NSDW_31300). Alternatively: Formate + ATP + 5'-Phosphoribosylglycinamide <=> ADP + Orthophosphate + 5'-Phosphoribosyl-N-formylglycinamide (R06974, EC 6.3.1.21). Catalysed by phosphoribosylglycinamide formyltransferase 2: purT (NSDW_03590).
Step 4: 5'-Phosphoribosyl-N-formylglycinamide <=> 2-(Formamido)-N1-(5'-phosphoribosyl)acetamidine. ATP + 5'-Phosphoribosyl-N-formylglycinamide + L-Glutamine + H2O <=> ADP + Orthophosphate + 2-(Formamido)-N1-(5'-phosphoribosyl)acetamidine + L-Glutamate (R04463, EC 6.3.5.3). Catalysed by phosphoribosylformylglycinamidine synthase subunit PurS: purS (NSDW_25130); phosphoribosylformylglycinamidine synthase subunit PurQ / glutaminase: purQ (NSDW_25140); phosphoribosylformylglycinamidine synthase subunit PurL: purL (NSDW_19540).
Step 5: 2-(Formamido)-N1-(5'-phosphoribosyl)acetamidine <=> Aminoimidazole ribotide. ATP + 2-(Formamido)-N1-(5'-phosphoribosyl)acetamidine <=> ADP + Orthophosphate + Aminoimidazole ribotide (R04208, EC 6.3.3.1). Catalysed by phosphoribosylformylglycinamidine cyclo-ligase: purM (NSDW_31290).
Step 6: Aminoimidazole ribotide <=> 5-Carboxyamino-1-(5-phospho-D-ribosyl)imidazole. Reaction R07404.
Step 7: 5-Carboxyamino-1-(5-phospho-D-ribosyl)imidazole <=> 1-(5-Phospho-D-ribosyl)-5-amino-4-imidazolecarboxylate (R07405, EC 5.4.99.18). Catalysed by 5-(carboxyamino)imidazole ribonucleotide mutase: purE (NSDW_36580).
Step 8: 1-(5-Phospho-D-ribosyl)-5-amino-4-imidazolecarboxylate <=> 1-(5'-Phosphoribosyl)-5-amino-4-(N-succinocarboxamide)-imidazole. Reaction R04591.
Step 9: 1-(5'-Phosphoribosyl)-5-amino-4-(N-succinocarboxamide)-imidazole <=> 1-(5'-Phosphoribosyl)-5-amino-4-imidazolecarboxamide. 1-(5'-Phosphoribosyl)-5-amino-4-(N-succinocarboxamide)-imidazole <=> Fumarate + 1-(5'-Phosphoribosyl)-5-amino-4-imidazolecarboxamide (R04559, EC 4.3.2.2). Catalysed by adenylosuccinate lyase: purB (NSDW_17690).
Step 10: 1-(5'-Phosphoribosyl)-5-amino-4-imidazolecarboxamide <=> 1-(5'-Phosphoribosyl)-5-formamido-4-imidazolecarboxamide. 10-Formyltetrahydrofolate + 1-(5'-Phosphoribosyl)-5-amino-4-imidazolecarboxamide <=> Tetrahydrofolate + 1-(5'-Phosphoribosyl)-5-formamido-4-imidazolecarboxamide (R04560, EC 2.1.2.3). Catalysed by phosphoribosylaminoimidazolecarboxamide formyltransferase / IMP cyclohydrolase: purH (NSDW_34710).
Step 11: 1-(5'-Phosphoribosyl)-5-formamido-4-imidazolecarboxamide <=> IMP. IMP + H2O <=> 1-(5'-Phosphoribosyl)-5-formamido-4-imidazolecarboxamide (R01127, EC 3.5.4.10). Catalysed by phosphoribosylaminoimidazolecarboxamide formyltransferase / IMP cyclohydrolase: purH.

Valine/isoleucine biosynthesis, pyruvate => valine / 2-oxobutanoate => isoleucine (module M00019, complete in this genome):
Step 1: Pyruvate <=> (S)-2-Acetolactate. (S)-2-Acetolactate + CO2 <=> 2 Pyruvate (R00226, EC 2.2.1.6). Catalysed by acetolactate synthase I/III small subunit: ilvN (NSDW_19610).
Step 2: (S)-2-Acetolactate <=> 3-Hydroxy-3-methyl-2-oxobutanoic acid (R05071, EC 1.1.1.86). Catalysed by ketol-acid reductoisomerase: ilvC (NSDW_19620).
Step 3: 3-Hydroxy-3-methyl-2-oxobutanoic acid => (R)-2,3-Dihydroxy-3-methylbutanoate. (R)-2,3-Dihydroxy-3-methylbutanoate + NADP+ <=> 3-Hydroxy-3-methyl-2-oxobutanoic acid + NADPH + H+ (R04440, EC 1.1.1.86). Catalysed by ketol-acid reductoisomerase: ilvC.
- Alternative to steps 2-3: (S)-2-Acetolactate => (R)-2,3-Dihydroxy-3-methylbutanoate. (R)-2,3-Dihydroxy-3-methylbutanoate + NADP+ <=> (S)-2-Acetolactate + NADPH + H+ (R04439, EC 1.1.1.86). Catalysed by ketol-acid reductoisomerase: ilvC.
Step 4: (R)-2,3-Dihydroxy-3-methylbutanoate <=> 3-Methyl-2-oxobutanoic acid. (R)-2,3-Dihydroxy-3-methylbutanoate <=> 3-Methyl-2-oxobutanoic acid + H2O (R04441, EC 4.2.1.9). Catalysed by dihydroxy-acid dehydratase: ilvD (NSDW_14600).
Step 5: 3-Methyl-2-oxobutanoic acid <=> L-Valine. Reaction R01214.
Step 6: New starting compound: 2-Oxobutanoate <=> (S)-2-Aceto-2-hydroxybutanoate. Pyruvate + 2-Oxobutanoate <=> (S)-2-Aceto-2-hydroxybutanoate + CO2 (R08648, EC 2.2.1.6). Catalysed by acetolactate synthase I/III small subunit: ilvN.
Step 7: (S)-2-Aceto-2-hydroxybutanoate <=> (R)-3-Hydroxy-3-methyl-2-oxopentanoate (R05069, EC 1.1.1.86). Catalysed by ketol-acid reductoisomerase: ilvC.
Step 8: (R)-3-Hydroxy-3-methyl-2-oxopentanoate => (R)-2,3-Dihydroxy-3-methylpentanoate. (R)-2,3-Dihydroxy-3-methylpentanoate + NADP+ <=> (R)-3-Hydroxy-3-methyl-2-oxopentanoate + NADPH + H+ (R05068, EC 1.1.1.86). Catalysed by ketol-acid reductoisomerase: ilvC.
Step 9: (R)-2,3-Dihydroxy-3-methylpentanoate <=> (S)-3-Methyl-2-oxopentanoic acid. (R)-2,3-Dihydroxy-3-methylpentanoate <=> (S)-3-Methyl-2-oxopentanoic acid + H2O (R05070, EC 4.2.1.9). Catalysed by dihydroxy-acid dehydratase: ilvD.
Step 10: (S)-3-Methyl-2-oxopentanoic acid <=> L-Isoleucine. Reaction R02199.

Histidine biosynthesis, PRPP => histidine (module M00026, complete in this genome):
Step 1: 5-Phospho-alpha-D-ribose 1-diphosphate <=> 1-(5-Phospho-D-ribosyl)-ATP. 1-(5-Phospho-D-ribosyl)-ATP + Diphosphate <=> ATP + 5-Phospho-alpha-D-ribose 1-diphosphate (R01071, EC 2.4.2.17). Catalysed by ATP phosphoribosyltransferase: hisG (NSDW_07200).
Step 2: 1-(5-Phospho-D-ribosyl)-ATP <=> Phosphoribosyl-AMP. Reaction R04035.
Step 3: Phosphoribosyl-AMP <=> 5-(5-Phospho-D-ribosylaminoformimino)-1-(5-phosphoribosyl)-imidazole-4-carboxamide. Phosphoribosyl-AMP + H2O <=> 5-(5-Phospho-D-ribosylaminoformimino)-1-(5-phosphoribosyl)-imidazole-4-carboxamide (R04037, EC 3.5.4.19). Catalysed by phosphoribosyl-AMP cyclohydrolase: hisI (NSDW_18870).
Step 4: 5-(5-Phospho-D-ribosylaminoformimino)-1-(5-phosphoribosyl)-imidazole-4-carboxamide <=> N-(5'-Phospho-D-1'-ribulosylformimino)-5-amino-1-(5''-phospho-D-ribosyl)-4-imidazolecarboxamide (R04640, EC 5.3.1.16). Catalysed by phosphoribosylformimino-5-aminoimidazole carboxamide ribotide isomerase: hisA (NSDW_25920).
Step 5: N-(5'-Phospho-D-1'-ribulosylformimino)-5-amino-1-(5''-phospho-D-ribosyl)-4-imidazolecarboxamide <=> D-erythro-1-(Imidazol-4-yl)glycerol 3-phosphate. N-(5'-Phospho-D-1'-ribulosylformimino)-5-amino-1-(5''-phospho-D-ribosyl)-4-imidazolecarboxamide + L-Glutamine <=> D-erythro-1-(Imidazol-4-yl)glycerol 3-phosphate + 1-(5'-Phosphoribosyl)-5-amino-4-imidazolecarboxamide + L-Glutamate (R04558, EC 4.3.2.10). Catalysed by imidazole glycerol-phosphate synthase subunit HisF: hisF (NSDW_25910); imidazole glycerol-phosphate synthase subunit HisH: hisH (NSDW_25940).
Step 6: D-erythro-1-(Imidazol-4-yl)glycerol 3-phosphate <=> 3-(Imidazol-4-yl)-2-oxopropyl phosphate. D-erythro-1-(Imidazol-4-yl)glycerol 3-phosphate <=> 3-(Imidazol-4-yl)-2-oxopropyl phosphate + H2O (R03457, EC 4.2.1.19). Catalysed by imidazoleglycerol-phosphate dehydratase: hisB (NSDW_25950).
Step 7: 3-(Imidazol-4-yl)-2-oxopropyl phosphate <=> L-Histidinol phosphate. L-Histidinol phosphate + 2-Oxoglutarate <=> 3-(Imidazol-4-yl)-2-oxopropyl phosphate + L-Glutamate (R03243, EC 2.6.1.9). Catalysed by histidinol-phosphate aminotransferase: hisC (NSDW_04230).
Step 8: L-Histidinol phosphate <=> L-Histidinol. Reaction R03013.
Step 9: L-Histidinol <=> L-Histidinal. L-Histidinol + NAD+ <=> L-Histidinal + NADH + H+ (R03012, EC 1.1.1.23). Catalysed by histidinol dehydrogenase: hisD (NSDW_07190).
Step 10: L-Histidinal <=> L-Histidine. L-Histidinal + H2O + NAD+ <=> L-Histidine + NADH + H+ (R01163, EC 1.1.1.23). Catalysed by histidinol dehydrogenase: hisD.

Lysine biosynthesis, succinyl-DAP pathway, aspartate => lysine (module M00016, complete in this genome):
Step 1: L-Aspartate <=> 4-Phospho-L-aspartate. ATP + L-Aspartate <=> ADP + 4-Phospho-L-aspartate (R00480, EC 2.7.2.4). Catalysed by aspartate kinase: NSDW_37010.
Step 2: 4-Phospho-L-aspartate <=> L-Aspartate 4-semialdehyde. Reaction R02291.
Step 3: L-Aspartate 4-semialdehyde <=> (2S,4S)-4-Hydroxy-2,3,4,5-tetrahydrodipicolinate. L-Aspartate 4-semialdehyde + Pyruvate <=> (2S,4S)-4-Hydroxy-2,3,4,5-tetrahydrodipicolinate + H2O (R10147, EC 4.3.3.7). Catalysed by 4-hydroxy-tetrahydrodipicolinate synthase: dapA (NSDW_09850).
Step 4: (2S,4S)-4-Hydroxy-2,3,4,5-tetrahydrodipicolinate <=> 2,3,4,5-Tetrahydrodipicolinate. 2,3,4,5-Tetrahydrodipicolinate + NAD+ + H2O <=> (2S,4S)-4-Hydroxy-2,3,4,5-tetrahydrodipicolinate + NADH + H+ (R04198, EC 1.17.1.8). Catalysed by 4-hydroxy-tetrahydrodipicolinate reductase: dapB (NSDW_32430). Alternatively: 2,3,4,5-Tetrahydrodipicolinate + NADP+ + H2O <=> (2S,4S)-4-Hydroxy-2,3,4,5-tetrahydrodipicolinate + NADPH + H+ (R04199, EC 1.17.1.8). Catalysed by 4-hydroxy-tetrahydrodipicolinate reductase: dapB.
Step 5: 2,3,4,5-Tetrahydrodipicolinate <=> N-Succinyl-2-L-amino-6-oxoheptanedioate. Succinyl-CoA + 2,3,4,5-Tetrahydrodipicolinate + H2O <=> CoA + N-Succinyl-2-L-amino-6-oxoheptanedioate (R04365, EC 2.3.1.117). Catalysed by 2,3,4,5-tetrahydropyridine-2,6-dicarboxylate N-succinyltransferase: dapD (NSDW_13730).
Step 6: N-Succinyl-2-L-amino-6-oxoheptanedioate <=> N-Succinyl-LL-2,6-diaminoheptanedioate. Reaction R04475.
Step 7: N-Succinyl-LL-2,6-diaminoheptanedioate <=> LL-2,6-Diaminoheptanedioate. N-Succinyl-LL-2,6-diaminoheptanedioate + H2O <=> Succinate + LL-2,6-Diaminoheptanedioate (R02734, EC 3.5.1.18). Catalysed by succinyl-diaminopimelate desuccinylase: dapE (NSDW_03510).
Step 8: LL-2,6-Diaminoheptanedioate <=> meso-2,6-Diaminoheptanedioate (R02735, EC 5.1.1.7). Catalysed by diaminopimelate epimerase: dapF (NSDW_24410).
Step 9: meso-2,6-Diaminoheptanedioate <=> L-Lysine. meso-2,6-Diaminoheptanedioate <=> L-Lysine + CO2 (R00451, EC 4.1.1.20). Catalysed by diaminopimelate decarboxylase: NSDW_20490.

Cobalamin biosynthesis, cobyrinate a,c-diamide => cobalamin (module M00122, complete in this genome):
Step 1: Cob(II)yrinate a,c diamide <=> Adenosyl cobyrinate a,c diamide. 2 ATP + 2 Cob(II)yrinate a,c diamide + [Reduced NADPH---hemoprotein reductase] <=> 2 Triphosphate + 2 Adenosyl cobyrinate a,c diamide + [Oxidized NADPH---hemoprotein reductase] (R12184, EC 2.5.1.17). Catalysed by cob(I)alamin adenosyltransferase: cobO (NSDW_16020).
Step 2: Adenosyl cobyrinate a,c diamide <=> Adenosyl cobyrinate hexaamide. Reaction R05225.
Step 3: Adenosyl cobyrinate hexaamide <=> Adenosyl cobinamide. ATP + Adenosyl cobyrinate hexaamide + (R)-1-Aminopropan-2-ol <=> ADP + Orthophosphate + Adenosyl cobinamide (R07302, EC 6.3.1.10). Catalysed by cobalamin biosynthesis protein CobC: NSDW_15950; adenosylcobinamide-phosphate synthase: cbiB (NSDW_15940).
Step 4: Adenosyl cobinamide <=> Adenosyl cobinamide phosphate. Adenosyl cobinamide + ATP <=> Adenosyl cobinamide phosphate + ADP (R05221, EC 2.7.1.156). Catalysed by adenosylcobinamide kinase / adenosylcobinamide-phosphate guanylyltransferase: cobU (NSDW_15920). Alternatively: Adenosyl cobinamide + GTP <=> Adenosyl cobinamide phosphate + GDP (R06558, EC 2.7.1.156). Catalysed by adenosylcobinamide kinase / adenosylcobinamide-phosphate guanylyltransferase: cobU.
- Alternative to steps 3-4: Adenosyl cobyrinate hexaamide <=> Adenosyl cobinamide phosphate. Adenosyl cobyrinate hexaamide + D-1-Aminopropan-2-ol O-phosphate + ATP <=> Adenosyl cobinamide phosphate + ADP + Orthophosphate (R06529, EC 6.3.1.10). Catalysed by cobalamin biosynthesis protein CobC: NSDW_15950; adenosylcobinamide-phosphate synthase: cbiB.
Step 5: Adenosyl cobinamide phosphate <=> Adenosine-GDP-cobinamide. Adenosyl cobinamide phosphate + GTP <=> Adenosine-GDP-cobinamide + Diphosphate (R05222, EC 2.7.7.62). Catalysed by adenosylcobinamide kinase / adenosylcobinamide-phosphate guanylyltransferase: cobU.
Step 6: New starting compound: Dimethylbenzimidazole <=> N1-(5-Phospho-alpha-D-ribosyl)-5,6-dimethylbenzimidazole. Nicotinate D-ribonucleotide + Dimethylbenzimidazole <=> Nicotinate + N1-(5-Phospho-alpha-D-ribosyl)-5,6-dimethylbenzimidazole + H+ (R04148, EC 2.4.2.21). Catalysed by nicotinate-nucleotide--dimethylbenzimidazole phosphoribosyltransferase: cobT (NSDW_15980).
Step 7: N1-(5-Phospho-alpha-D-ribosyl)-5,6-dimethylbenzimidazole <=> alpha-Ribazole. Reaction R04594.
Step 8: Adenosine-GDP-cobinamide + alpha-Ribazole <=> Cobamide coenzyme. Cobamide coenzyme + GMP <=> Adenosine-GDP-cobinamide + alpha-Ribazole (R05223, EC 2.7.8.26). Catalysed by adenosylcobinamide-GDP ribazoletransferase: cobS (NSDW_15960).

UDP-MurNAc biosynthesis, Fru-6P => UDP-MurNAc (module M00995, complete in this genome):
Step 1: D-Fructose 6-phosphate <=> D-Glucosamine 6-phosphate. L-Glutamine + D-Fructose 6-phosphate <=> L-Glutamate + D-Glucosamine 6-phosphate (R00768, EC 2.6.1.16). Catalysed by glutamine---fructose-6-phosphate transaminase (isomerizing): glmS (NSDW_21010).
Step 2: D-Glucosamine 6-phosphate <=> alpha-D-Glucosamine 1-phosphate. alpha-D-Glucosamine 1-phosphate <=> D-Glucosamine 6-phosphate (R02060, EC 5.4.2.10). Catalysed by phosphoglucosamine mutase: glmM (NSDW_02050).
Step 3: alpha-D-Glucosamine 1-phosphate <=> N-Acetyl-alpha-D-glucosamine 1-phosphate. Acetyl-CoA + alpha-D-Glucosamine 1-phosphate <=> CoA + N-Acetyl-alpha-D-glucosamine 1-phosphate (R05332, EC 2.3.1.157). Catalysed by bifunctional UDP-N-acetylglucosamine pyrophosphorylase / glucosamine-1-phosphate N-acetyltransferase: glmU (NSDW_21060).
Step 4: N-Acetyl-alpha-D-glucosamine 1-phosphate <=> UDP-N-acetyl-alpha-D-glucosamine. UTP + N-Acetyl-alpha-D-glucosamine 1-phosphate <=> Diphosphate + UDP-N-acetyl-alpha-D-glucosamine (R00416, EC 2.7.7.23). Catalysed by bifunctional UDP-N-acetylglucosamine pyrophosphorylase / glucosamine-1-phosphate N-acetyltransferase: glmU.
Step 5: UDP-N-acetyl-alpha-D-glucosamine <=> UDP-N-acetyl-3-(1-carboxyvinyl)-D-glucosamine. Phosphoenolpyruvate + UDP-N-acetyl-alpha-D-glucosamine <=> UDP-N-acetyl-3-(1-carboxyvinyl)-D-glucosamine + Orthophosphate (R00660, EC 2.5.1.7). Catalysed by UDP-N-acetylglucosamine 1-carboxyvinyltransferase: murA (NSDW_00780).
Step 6: UDP-N-acetyl-3-(1-carboxyvinyl)-D-glucosamine <=> UDP-N-acetylmuramate. UDP-N-acetylmuramate + NAD+ <=> UDP-N-acetyl-3-(1-carboxyvinyl)-D-glucosamine + NADH + H+ (R03191, EC 1.3.1.98). Catalysed by UDP-N-acetylmuramate dehydrogenase: murB (NSDW_27300). Alternatively: UDP-N-acetylmuramate + NADP+ <=> UDP-N-acetyl-3-(1-carboxyvinyl)-D-glucosamine + NADPH + H+ (R03192, EC 1.3.1.98). Catalysed by UDP-N-acetylmuramate dehydrogenase: murB.

Citrate cycle, second carbon oxidation, 2-oxoglutarate => oxaloacetate (module M00011, complete in this genome):
Step 1: 2-Oxoglutarate + Enzyme N6-(lipoyl)lysine => [Dihydrolipoyllysine-residue succinyltransferase] S-succinyldihydrolipoyllysine. Reaction R00621 then R03316 or R01700.
Step 2: [Dihydrolipoyllysine-residue succinyltransferase] S-succinyldihydrolipoyllysine => Succinyl-CoA + Enzyme N6-(dihydrolipoyl)lysine. Succinyl-CoA + Enzyme N6-(dihydrolipoyl)lysine <=> CoA + [Dihydrolipoyllysine-residue succinyltransferase] S-succinyldihydrolipoyllysine (R02570, EC 2.3.1.61). Catalysed by 2-oxoglutarate dehydrogenase E2 component (dihydrolipoamide succinyltransferase): odhB (NSDW_07930).
Step 3: Enzyme N6-(dihydrolipoyl)lysine <=> Enzyme N6-(lipoyl)lysine. Enzyme N6-(dihydrolipoyl)lysine + NAD+ <=> Enzyme N6-(lipoyl)lysine + NADH + H+ (R07618, EC 1.8.1.4). Catalysed by dihydrolipoyl dehydrogenase: lpdA (NSDW_07920), lpdA (NSDW_12470).
- Alternative to steps 1-2: 2-Oxoglutarate <=> Succinyl-CoA. 2 Reduced ferredoxin + Succinyl-CoA + CO2 + 2 H+ <=> 2 Oxidized ferredoxin + 2-Oxoglutarate + CoA (R01197, EC 1.2.7.11, 1.2.7.3). Catalysed by 2-oxoglutarate/2-oxoacid ferredoxin oxidoreductase subunit alpha: NSDW_14320.
Step 4: Succinyl-CoA <=> Succinate. ATP + Succinate + CoA <=> ADP + Orthophosphate + Succinyl-CoA (R00405, EC 6.2.1.5). Catalysed by succinyl-CoA synthetase alpha subunit: sucD (NSDW_36450); succinyl-CoA synthetase beta subunit: sucC (NSDW_36460).
Step 5: Succinate <=> Fumarate. Quinone + Succinate <=> Hydroquinone + Fumarate (R02164, EC 1.3.5.1). Catalysed by succinate dehydrogenase flavoprotein subunit: sdhA (NSDW_14220); succinate dehydrogenase iron-sulfur subunit: NSDW_20350; succinate dehydrogenase cytochrome b subunit: sdhC (NSDW_14200); succinate dehydrogenase membrane anchor subunit: sdhD (NSDW_14210).
Step 6: Fumarate <=> (S)-Malate. (S)-Malate <=> Fumarate + H2O (R01082, EC 4.2.1.2). Catalysed by fumarate hydratase, class I: NSDW_35290; fumarate hydratase, class II: fumC (NSDW_33450).
Step 7: (S)-Malate <=> Oxaloacetate. (S)-Malate + NAD+ <=> Oxaloacetate + NADH + H+ (R00342, EC 1.1.1.37). Catalysed by malate dehydrogenase: mdh (NSDW_07950).

Gluconeogenesis, oxaloacetate => fructose-6P (module M00003, complete in this genome):
Step 1: Oxaloacetate <=> Phosphoenolpyruvate. ATP + Oxaloacetate <=> ADP + Phosphoenolpyruvate + CO2 (R00341, EC 4.1.1.49). Catalysed by phosphoenolpyruvate carboxykinase (ATP): NSDW_07320.
Step 2: Phosphoenolpyruvate <=> 2-Phospho-D-glycerate. 2-Phospho-D-glycerate <=> Phosphoenolpyruvate + H2O (R00658, EC 4.2.1.11). Catalysed by enolase 1/2/3: eno (NSDW_19200).
Step 3: 2-Phospho-D-glycerate <=> 3-Phospho-D-glycerate (R01518, EC 5.4.2.11). Catalysed by 2,3-bisphosphoglycerate-dependent phosphoglycerate mutase: gpmA (NSDW_36590).
Step 4: 3-Phospho-D-glycerate <=> 3-Phospho-D-glyceroyl phosphate. Reaction R01512.
Step 5: 3-Phospho-D-glyceroyl phosphate <=> D-Glyceraldehyde 3-phosphate. D-Glyceraldehyde 3-phosphate + Orthophosphate + NAD+ <=> 3-Phospho-D-glyceroyl phosphate + NADH + H+ (R01061, EC 1.2.1.12). Catalysed by glyceraldehyde 3-phosphate dehydrogenase (phosphorylating): gap (NSDW_12210).
Step 6: D-Glyceraldehyde 3-phosphate <=> Glycerone phosphate (R01015, EC 5.3.1.1). Catalysed by triosephosphate isomerase (TIM): tpiA (NSDW_17850).
Step 7: Glycerone phosphate + D-Glyceraldehyde 3-phosphate <=> D-Fructose 1,6-bisphosphate. Reaction R01068.
Step 8: D-Fructose 1,6-bisphosphate <=> D-Fructose 6-phosphate. D-Fructose 1,6-bisphosphate + H2O <=> D-Fructose 6-phosphate + Orthophosphate (R00762, EC 3.1.3.11). Catalysed by fructose-1,6-bisphosphatase II / sedoheptulose-1,7-bisphosphatase: glpX (NSDW_33950).

Glycolysis (Embden-Meyerhof pathway), glucose => pyruvate (module M00001, complete in this genome):
Step 1: alpha-D-Glucose <=> alpha-D-Glucose 6-phosphate. Reaction R01786 or R02189 or R09085.
Step 2: alpha-D-Glucose 6-phosphate <=> D-Fructose 6-phosphate (R13199, EC 5.3.1.9). Catalysed by glucose-6-phosphate isomerase: pgi (NSDW_14870).
Step 3: D-Fructose 6-phosphate <=> D-Fructose 1,6-bisphosphate. Reaction R00756 or R05805.
Step 4: D-Fructose 1,6-bisphosphate <=> Glycerone phosphate + D-Glyceraldehyde 3-phosphate. Reaction R01068.
Step 5: Glycerone phosphate <=> D-Glyceraldehyde 3-phosphate. Reaction R01015 (tpiA), as in step 6 of module M00003.
Step 6: D-Glyceraldehyde 3-phosphate <=> 3-Phospho-D-glyceroyl phosphate. Reaction R01061 (gap), as in step 5 of module M00003.
Step 7: 3-Phospho-D-glyceroyl phosphate <=> 3-Phospho-D-glycerate. Reaction R01512.
Step 8: 3-Phospho-D-glycerate <=> 2-Phospho-D-glycerate. Reaction R01518 (gpmA), as in step 3 of module M00003.
Step 9: 2-Phospho-D-glycerate <=> Phosphoenolpyruvate. Reaction R00658 (eno), as in step 2 of module M00003.
Step 10: Phosphoenolpyruvate <=> Pyruvate. ATP + Pyruvate <=> ADP + Phosphoenolpyruvate (R00200, EC 2.7.1.40). Catalysed by pyruvate kinase: pyk (NSDW_33720).

Shikimate pathway, phosphoenolpyruvate + erythrose-4P => chorismate (module M00022, complete in this genome):
Step 1: Phosphoenolpyruvate + D-Erythrose 4-phosphate <=> 2-Dehydro-3-deoxy-D-arabino-heptonate 7-phosphate. Reaction R01826.
Step 2: 2-Dehydro-3-deoxy-D-arabino-heptonate 7-phosphate <=> 3-Dehydroquinate. 2-Dehydro-3-deoxy-D-arabino-heptonate 7-phosphate <=> 3-Dehydroquinate + Orthophosphate (R03083, EC 4.2.3.4). Catalysed by 3-dehydroquinate synthase: aroB (NSDW_16590).
Step 3: 3-Dehydroquinate <=> 3-Dehydroshikimate. 3-Dehydroquinate <=> 3-Dehydroshikimate + H2O (R03084, EC 4.2.1.10). Catalysed by 3-dehydroquinate dehydratase II: aroQ (NSDW_18580).
Step 4: 3-Dehydroshikimate <=> Shikimate. Shikimate + NADP+ <=> 3-Dehydroshikimate + NADPH + H+ (R02413, EC 1.1.1.25). Catalysed by shikimate dehydrogenase: aroE (NSDW_34620).
Step 5: Shikimate <=> Shikimate 3-phosphate. Reaction R02412.
Step 6: Shikimate 3-phosphate <=> 5-O-(1-Carboxyvinyl)-3-phosphoshikimate. Phosphoenolpyruvate + Shikimate 3-phosphate <=> Orthophosphate + 5-O-(1-Carboxyvinyl)-3-phosphoshikimate (R03460, EC 2.5.1.19). Catalysed by 3-phosphoshikimate 1-carboxyvinyltransferase: aroA (NSDW_24160).
Step 7: 5-O-(1-Carboxyvinyl)-3-phosphoshikimate <=> Chorismate. 5-O-(1-Carboxyvinyl)-3-phosphoshikimate <=> Chorismate + Orthophosphate (R01714, EC 4.2.3.5). Catalysed by chorismate synthase: aroC (NSDW_37100).

Pyrimidine ribonucleotide biosynthesis, UMP => UDP/UTP,CDP/CTP (module M00052, complete in this genome):
Step 1: UMP <=> UDP. ATP + UMP <=> ADP + UDP (R00158, EC 2.7.4.22). Catalysed by uridylate kinase: pyrH (NSDW_28560).
Step 2: UDP <=> UTP. ATP + UDP <=> ADP + UTP (R00156, EC 2.7.4.6). Catalysed by nucleoside-diphosphate kinase: ndk (NSDW_31350).
Step 3: UTP <=> CTP. ATP + UTP + Ammonia <=> ADP + Orthophosphate + CTP (R00571, EC 6.3.4.2). Catalysed by CTP synthase: NSDW_17830. Alternatively: ATP + UTP + L-Glutamine + H2O <=> ADP + Orthophosphate + CTP + L-Glutamate (R00573, EC 6.3.4.2). Catalysed by CTP synthase: NSDW_17830.
Step 4: CTP <=> CDP. ATP + CDP <=> ADP + CTP (R00570, EC 2.7.4.6). Catalysed by nucleoside-diphosphate kinase: ndk.

Pentose phosphate pathway, non-oxidative phase, fructose-6P => ribose-5P (module M00007, complete in this genome):
Step 1: D-Fructose 6-phosphate + D-Glyceraldehyde 3-phosphate <=> D-Erythrose 4-phosphate + D-Xylulose 5-phosphate (R01067, EC 2.2.1.1). Catalysed by transketolase: tkt (NSDW_12200).
Step 2: D-Erythrose 4-phosphate + D-Fructose 6-phosphate <=> Sedoheptulose 7-phosphate + D-Glyceraldehyde 3-phosphate. Sedoheptulose 7-phosphate + D-Glyceraldehyde 3-phosphate <=> D-Erythrose 4-phosphate + D-Fructose 6-phosphate (R08575, EC 2.2.1.2). Catalysed by transaldolase: fsa (NSDW_25120).
Step 3: Sedoheptulose 7-phosphate + D-Glyceraldehyde 3-phosphate <=> D-Ribose 5-phosphate + D-Xylulose 5-phosphate (R01641, EC 2.2.1.1). Catalysed by transketolase: tkt.
Step 4: D-Xylulose 5-phosphate <=> D-Ribulose 5-phosphate. D-Ribulose 5-phosphate <=> D-Xylulose 5-phosphate (R01529, EC 5.1.3.1). Catalysed by ribulose-phosphate 3-epimerase: rpe (NSDW_34690).
Step 5: D-Ribulose 5-phosphate <=> D-Ribose 5-phosphate. D-Ribose 5-phosphate <=> D-Ribulose 5-phosphate (R01056, EC 5.3.1.6). Catalysed by ribose 5-phosphate isomerase B: rpiB (NSDW_19340).

Biotin biosynthesis, pimeloyl-ACP/CoA => biotin (module M00123, complete in this genome):
Step 1: Pimeloyl-[acyl-carrier protein] <=> 8-Amino-7-oxononanoate. Pimeloyl-[acyl-carrier protein] + L-Alanine <=> 8-Amino-7-oxononanoate + Acyl-carrier protein + CO2 (R10124, EC 2.3.1.47). Catalysed by 8-amino-7-oxononanoate synthase: NSDW_29860.
Step 2: New starting compound: Pimeloyl-CoA <=> 8-Amino-7-oxononanoate. Pimeloyl-CoA + L-Alanine <=> 8-Amino-7-oxononanoate + CoA + CO2 (R03210, EC 2.3.1.47). Catalysed by 8-amino-7-oxononanoate synthase: NSDW_29860.
Step 3: 8-Amino-7-oxononanoate <=> 7,8-Diaminononanoate. S-Adenosyl-L-methionine + 8-Amino-7-oxononanoate <=> S-Adenosyl-4-methylthio-2-oxobutanoate + 7,8-Diaminononanoate (R03231, EC 2.6.1.62). Catalysed by adenosylmethionine---8-amino-7-oxononanoate aminotransferase: NSDW_29840.
Step 4: 7,8-Diaminononanoate <=> Dethiobiotin. ATP + 7,8-Diaminononanoate + CO2 <=> ADP + Orthophosphate + Dethiobiotin (R03182, EC 6.3.3.3). Catalysed by dethiobiotin synthetase: bioD (NSDW_29850).
Step 5: Dethiobiotin <=> Biotin. Dethiobiotin + Sulfur donor + 2 S-Adenosyl-L-methionine + 2 e- + 2 H+ <=> Biotin + 2 L-Methionine + 2 5'-Deoxyadenosine (R01078, EC 2.8.1.6). Catalysed by biotin synthase: bioB (NSDW_29870).

Pyrimidine deoxyribonucleotide biosynthesis, UDP => dTTP (module M00938, complete in this genome):
Step 1: UDP <=> dUDP. Reaction R02018.
Step 2: dUDP <=> dUTP. ATP + dUDP <=> ADP + dUTP (R02331, EC 2.7.4.6). Catalysed by nucleoside-diphosphate kinase: ndk.
